Pathway: Metabolic pathways - Synechocystis sp. PCC 6803 GT-S (part 5 of 7)
KEGG pathway syy01100
Organism: Synechocystis sp. PCC 6803 GT-S (Prokaryotes > Bacteria > Cyanobacteriota > Synechocystis)
Genes are placed on KEGG's reference pathway by orthology. The organism may not use every step.

[Further reactions]
UDP-N-acetyl-alpha-D-glucosamine <=> UDP-3-O-(3-hydroxytetradecanoyl)-N-acetylglucosamine. (3R)-3-Hydroxytetradecanoyl-[acyl-carrier protein] + UDP-N-acetyl-alpha-D-glucosamine <=> Acyl-carrier protein + UDP-3-O-(3-hydroxytetradecanoyl)-N-acetylglucosamine (R04567, EC 2.3.1.129). Catalysed by UDP-N-acetylglucosamine acyltransferase: lpxA (SYNGTS_2428).
UDP-3-O-(3-hydroxytetradecanoyl)-N-acetylglucosamine <=> UDP-3-O-(3-hydroxytetradecanoyl)-D-glucosamine. UDP-3-O-(3-hydroxytetradecanoyl)-N-acetylglucosamine + H2O <=> UDP-3-O-(3-hydroxytetradecanoyl)-D-glucosamine + Acetate (R04587, EC 3.5.1.108). Catalysed by UDP-3-O-[3-hydroxymyristoyl] N-acetylglucosamine deacetylase: lpxC (SYNGTS_0431).
UDP-3-O-(3-hydroxytetradecanoyl)-D-glucosamine <=> UDP-2,3-bis(3-hydroxytetradecanoyl)glucosamine. UDP-3-O-(3-hydroxytetradecanoyl)-D-glucosamine + (3R)-3-Hydroxytetradecanoyl-[acyl-carrier protein] <=> UDP-2,3-bis(3-hydroxytetradecanoyl)glucosamine + Acyl-carrier protein (R04550, EC 2.3.1.191). Catalysed by UDP-3-O-[3-hydroxymyristoyl] glucosamine N-acyltransferase: lpxD (SYNGTS_2156).
UDP-2,3-bis(3-hydroxytetradecanoyl)glucosamine + Lipid X <=> Lipid A disaccharide. UDP-2,3-bis(3-hydroxytetradecanoyl)glucosamine + Lipid X <=> UDP + Lipid A disaccharide (R04606, EC 2.4.1.182). Catalysed by lipid-A-disaccharide synthase: lpxB (SYNGTS_2231).
D-Ribulose 1,5-bisphosphate <=> 2-Phosphoglycolate + 3-Phospho-D-glycerate. D-Ribulose 1,5-bisphosphate + Oxygen <=> 3-Phospho-D-glycerate + 2-Phosphoglycolate (R03140, EC 4.1.1.39). Catalysed by ribulose-bisphosphate carboxylase large chain: rbcL; ribulose-bisphosphate carboxylase small chain: rbcS.
2-Phosphoglycolate <=> Glycolate. 2-Phosphoglycolate + H2O <=> Glycolate + Orthophosphate (R01334, EC 3.1.3.18). Catalysed by phosphoglycolate phosphatase: slr1762 (SYNGTS_0484), cbbZp (SYNGTS_0991), slr0458 (SYNGTS_3109).
Glycolate + Oxygen <=> Glyoxylate + Hydrogen peroxide (R00475, EC 1.1.3.15). Catalysed by glycolate dehydrogenase FAD-linked subunit: glcD (SYNGTS_2292); glycolate dehydrogenase FAD-binding subunit: glcE (SYNGTS_0281); glycolate dehydrogenase iron-sulfur subunit: glcF (SYNGTS_0570).
1-Deoxy-D-xylulose 5-phosphate + Iminoglycine + Thiocarboxy-[sulfur-carrier protein] <=> 2-[(2R,5Z)-2-Carboxy-4-methylthiazol-5(2H)-ylidene]ethyl phosphate. 1-Deoxy-D-xylulose 5-phosphate + Iminoglycine + Thiocarboxy-[sulfur-carrier protein] <=> 2-[(2R,5Z)-2-Carboxy-4-methylthiazol-5(2H)-ylidene]ethyl phosphate + Sulfur-carrier protein + 2 H2O (R10247, EC 2.8.1.10). Catalysed by thiazole synthase: thiG (SYNGTS_2388).
Chorismate <=> 4-Hydroxybenzoate. 4-Hydroxybenzoate + Pyruvate <=> Chorismate (R01302, EC 4.1.3.40). Catalysed by chorismate lyase: ycf21 (SYNGTS_0777).
4-Hydroxybenzoate + all-trans-Polyprenyl diphosphate <=> 4-Hydroxy-3-polyprenylbenzoate. all-trans-Polyprenyl diphosphate + 4-Hydroxybenzoate <=> 4-Hydroxy-3-polyprenylbenzoate + Diphosphate (R05000, EC 2.5.1.39). Catalysed by 4-hydroxybenzoate polyprenyltransferase: ubiA (SYNGTS_2887).
4-Hydroxy-3-polyprenylbenzoate <=> 2-Polyprenylphenol. 2-Polyprenylphenol + CO2 <=> 4-Hydroxy-3-polyprenylbenzoate (R04985, EC 4.1.1.98). Catalysed by 4-hydroxy-3-polyprenylbenzoate decarboxylase: sll0936 (SYNGTS_0301); flavin prenyltransferase: ubiX.
2-Polyprenyl-6-methoxyphenol <=> 2-Methoxy-6-all-trans-polyprenyl-1,4-benzoquinol. 2-Polyprenyl-6-methoxyphenol + Oxygen <=> 2-Methoxy-6-all-trans-polyprenyl-1,4-benzoquinol + H2O (R12658, EC 1.14.13.-). Catalysed by 2-octaprenyl-6-methoxyphenol hydroxylase: ubiH (SYNGTS_0274).
D-Glucuronate <=> L-Gulonate. L-Gulonate + NADP+ <=> D-Glucuronate + NADPH + H+ (R01481, EC 1.1.1.2). Catalysed by alcohol dehydrogenase (NADP+): slr0942 (SYNGTS_1828).
N-Succinyl-2-L-amino-6-oxoheptanedioate <=> N-Succinyl-LL-2,6-diaminoheptanedioate. N-Succinyl-LL-2,6-diaminoheptanedioate + 2-Oxoglutarate <=> N-Succinyl-2-L-amino-6-oxoheptanedioate + L-Glutamate (R04475, EC 2.6.1.17). Catalysed by acetylornithine/N-succinyldiaminopimelate aminotransferase: argD.
L-Homocysteine <=> L-Methionine. 5-Methyltetrahydrofolate + L-Homocysteine <=> Tetrahydrofolate + L-Methionine (R00946, EC 2.1.1.13). Catalysed by 5-methyltetrahydrofolate--homocysteine methyltransferase: metH (SYNGTS_2475).
Coproporphyrin III <=> Fe-coproporphyrin III. Fe-coproporphyrin III + 2 H+ <=> Coproporphyrin III + Fe2+ (R11329, EC 4.99.1.9). Catalysed by protoporphyrin/coproporphyrin ferrochelatase: hemH.
L-Formylkynurenine <=> L-Kynurenine. L-Formylkynurenine + H2O <=> Formate + L-Kynurenine (R01959, EC 3.5.1.9). Catalysed by arylformamidase: slr2121 (SYNGTS_1482).
L-Leucine <=> 4-Methyl-2-oxopentanoate. L-Leucine + 2-Oxoglutarate <=> 4-Methyl-2-oxopentanoate + L-Glutamate (R01090, EC 2.6.1.42). Catalysed by branched-chain amino acid aminotransferase: ilvE.
Oxaloacetate <=> L-Aspartate. L-Aspartate + 2-Oxoglutarate <=> Oxaloacetate + L-Glutamate (R00355, EC 2.6.1.1). Catalysed by aspartate aminotransferase: aspC.
Anthraniloyl-CoA <=> 2-Methylquinolin-4-ol. Anthraniloyl-CoA + 2 Malonyl-CoA <=> 2-Methylquinolin-4-ol + 3 CO2 + 3 CoA (R12049, EC 2.3.1.-). Catalysed by acyl carrier protein: acpP (SYNGTS_0738).
Indoleglycerol phosphate <=> Indole. Indoleglycerol phosphate <=> Indole + D-Glyceraldehyde 3-phosphate (R02340, EC 4.2.1.20). Catalysed by tryptophan synthase alpha chain: trpA; tryptophan synthase beta chain: trpB.
Nitric oxide <=> Nitrous oxide. 2 Nitric oxide + 2 Ferrocytochrome c + 2 H+ <=> Nitrous oxide + 2 Ferricytochrome c + H2O (R00294, EC 1.7.2.5). Catalysed by nitric oxide reductase subunit B: norB (SYNGTS_3089).
Acetate <=> Acetyl-CoA. ATP + Acetate + CoA <=> AMP + Diphosphate + Acetyl-CoA (R00235, EC 6.2.1.1). Catalysed by acetyl-CoA synthetase: acs (SYNGTS_2536).
5,10-Methylenetetrahydrofolate <=> 5-Methyltetrahydrofolate. 5-Methyltetrahydrofolate + NAD+ <=> 5,10-Methylenetetrahydrofolate + NADH + H+ (R07168, EC 1.5.1.54). Catalysed by methylenetetrahydrofolate reductase (NADH): slr2141 (SYNGTS_1147).
3-Amino-2-oxopropyl phosphate <=> Pyridoxine phosphate. 3-Amino-2-oxopropyl phosphate + 1-Deoxy-D-xylulose 5-phosphate <=> Pyridoxine phosphate + Orthophosphate + 2 H2O (R05838, EC 2.6.99.2). Catalysed by pyridoxine 5-phosphate synthase: pdxJ (SYNGTS_0215).
Pyridoxine phosphate <=> Pyridoxal phosphate. Pyridoxine phosphate + Oxygen <=> Hydrogen peroxide + Pyridoxal phosphate (R00278, EC 1.4.3.5). Catalysed by pyridoxamine 5'-phosphate oxidase: pdxH (SYNGTS_1728).
2-Dehydro-3-deoxy-6-phospho-D-gluconate <=> D-Glyceraldehyde 3-phosphate + Pyruvate (R05605, EC 4.1.2.14). Catalysed by 2-dehydro-3-deoxyphosphogluconate aldolase / (4S)-4-hydroxy-2-oxoglutarate aldolase: eda (SYNGTS_2670).
Thiamin monophosphate <=> Thiamine. Thiamin monophosphate + H2O <=> Thiamine + Orthophosphate (R02135, EC 3.1.3.100). Catalysed by ribosome biogenesis GTPase / thiamine phosphate phosphatase: sll0898 (SYNGTS_2895).
2-trans,6-trans-Farnesal <=> Farnesoic acid. 2-trans,6-trans-Farnesal + NAD+ + H2O <=> Farnesoic acid + NADH + H+ (R08146, EC 1.2.1.3). Catalysed by aldehyde dehydrogenase (NAD+): slr0091 (SYNGTS_2602).
5-Amino-6-(1-D-ribitylamino)uracil <=> 5-Amino-5-(4-hydroxybenzyl)-6-(D-ribitylimino)-5,6-dihydrouracil. 5-Amino-6-(1-D-ribitylamino)uracil + L-Tyrosine + S-Adenosyl-L-methionine <=> 5-Amino-5-(4-hydroxybenzyl)-6-(D-ribitylimino)-5,6-dihydrouracil + Iminoglycine + L-Methionine + 5'-Deoxyadenosine (R12161, EC 2.5.1.147). Catalysed by 5-amino-6-(D-ribitylamino)uracil---L-tyrosine 4-hydroxyphenyl transferase: cofH (SYNGTS_0250).
5-Amino-5-(4-hydroxybenzyl)-6-(D-ribitylimino)-5,6-dihydrouracil <=> 7,8-Didemethyl-8-hydroxy-5-deazariboflavin. 5-Amino-5-(4-hydroxybenzyl)-6-(D-ribitylimino)-5,6-dihydrouracil + S-Adenosyl-L-methionine <=> 7,8-Didemethyl-8-hydroxy-5-deazariboflavin + Ammonia + L-Methionine + 5'-Deoxyadenosine (R12162, EC 4.3.1.32). Catalysed by 7,8-didemethyl-8-hydroxy-5-deazariboflavin synthase: cofG (SYNGTS_0642).
7,8-Diaminononanoate <=> Dethiobiotin. ATP + 7,8-Diaminononanoate + CO2 <=> ADP + Orthophosphate + Dethiobiotin (R03182, EC 6.3.3.3). Catalysed by dethiobiotin synthetase: bioD.
Starch <=> Maltodextrin. Starch + n H2O <=> (n+1) Maltodextrin (R11261, EC 3.2.1.68). Catalysed by isoamylase: glgX (SYNGTS_0122), glgX (SYNGTS_1078).
L-Threonine <=> 2-Oxobutanoate. L-Threonine <=> 2-Oxobutanoate + Ammonia (R00996, EC 4.3.1.19). Catalysed by threonine dehydratase: ilvA (SYNGTS_0832).
7,8-Dihydroneopterin 3'-triphosphate <=> 6-Pyruvoyltetrahydropterin. 7,8-Dihydroneopterin 3'-triphosphate <=> 6-Pyruvoyltetrahydropterin + Triphosphate (R04286, EC 4.2.3.12). Catalysed by 6-pyruvoyltetrahydropterin/6-carboxytetrahydropterin synthase: slr0078.
(2R)-O-Phospho-3-sulfolactate <=> (2R)-3-Sulfolactate. (2R)-O-Phospho-3-sulfolactate + H2O <=> (2R)-3-Sulfolactate + Orthophosphate (R05789, EC 3.1.3.71). Catalysed by 2-phosphosulfolactate phosphatase: comB (SYNGTS_1332).
(2R)-3-Sulfolactate <=> 3-Sulfopyruvate. (2R)-3-Sulfolactate + NAD+ <=> 3-Sulfopyruvate + NADH + H+ (R07136, EC 1.1.1.37). Catalysed by malate dehydrogenase: citH.
Sedoheptulose 7-phosphate <=> D-glycero-beta-D-manno-Heptose 7-phosphate (R05645, EC 5.3.1.28). Catalysed by D-sedoheptulose 7-phosphate isomerase: gmhA.
D-glycero-beta-D-manno-Heptose 1,7-bisphosphate <=> D-glycero-beta-D-manno-Heptose 1-phosphate. D-glycero-beta-D-manno-Heptose 1,7-bisphosphate + H2O <=> D-glycero-beta-D-manno-Heptose 1-phosphate + Orthophosphate (R05647, EC 3.1.3.82). Catalysed by D-glycero-D-manno-heptose 1,7-bisphosphate phosphatase: hisB.
L-Tyrosine <=> 3-(4-Hydroxyphenyl)pyruvate. L-Tyrosine + 2-Oxoglutarate <=> 3-(4-Hydroxyphenyl)pyruvate + L-Glutamate (R00734, EC 2.6.1.1, 2.6.1.9). Catalysed by aspartate aminotransferase: aspC; histidinol-phosphate aminotransferase: hisC.
3-(4-Hydroxyphenyl)pyruvate <=> Homogentisate. 3-(4-Hydroxyphenyl)pyruvate + Oxygen <=> Homogentisate + CO2 (R02521, EC 1.13.11.27). Catalysed by 4-hydroxyphenylpyruvate dioxygenase: ppd (SYNGTS_2601).
L-Serine <=> Pyruvate. L-Serine <=> Pyruvate + Ammonia (R00220, EC 4.3.1.19). Catalysed by threonine dehydratase: ilvA.
3-Aminopropanal <=> beta-Alanine. 3-Aminopropanal + NAD+ + H2O <=> beta-Alanine + NADH + H+ (R00904, EC 1.2.1.3). Catalysed by aldehyde dehydrogenase (NAD+): slr0091.
L-Histidine <=> Hercynine. L-Histidine + 3 S-Adenosyl-L-methionine + H+ <=> Hercynine + 3 S-Adenosyl-L-homocysteine (R01169, EC 2.1.1.44). Catalysed by L-histidine Nalpha-methyltransferase: slr0865 (SYNGTS_1235).
Decaprenol phosphate + UDP-N-acetyl-D-glucosamine <=> GlcNAc-pyrophosphoryldecaprenol. UDP-N-acetyl-D-glucosamine + Decaprenol phosphate <=> UMP + GlcNAc-pyrophosphoryldecaprenol (R12075, EC 2.7.8.35). Catalysed by UDP-GlcNAc:undecaprenyl-phosphate/decaprenyl-phosphate GlcNAc-1-phosphate transferase: lim (SYNGTS_0391).
1D-myo-Inositol 3-phosphate <=> myo-Inositol. 1D-myo-Inositol 3-phosphate + H2O <=> myo-Inositol + Orthophosphate (R01187, EC 3.1.3.25). Catalysed by myo-inositol-1(or 4)-monophosphatase: suhB (SYNGTS_1672), sll1329 (SYNGTS_2944).
N4-Acetylaminobutanal <=> 4-Acetamidobutanoate. N4-Acetylaminobutanal + NAD+ + H2O <=> 4-Acetamidobutanoate + NADH + H+ (R05050, EC 1.2.1.3). Catalysed by aldehyde dehydrogenase (NAD+): slr0091.
UDP-alpha-D-galactose <=> UDP-glucose. UDP-glucose <=> UDP-alpha-D-galactose (R00291, EC 5.1.3.2). Catalysed by UDP-glucose 4-epimerase: galE (SYNGTS_0343), galE (SYNGTS_1375).
2,5-Dioxopentanoate <=> 2-Oxoglutarate. 2,5-Dioxopentanoate + NADP+ + H2O <=> 2-Oxoglutarate + NADPH + H+ (R00264, EC 1.2.1.3). Catalysed by aldehyde dehydrogenase (NAD+): slr0091.
(S)-1-Pyrroline-5-carboxylate <=> L-Proline. L-Proline + NAD+ <=> (S)-1-Pyrroline-5-carboxylate + NADH + H+ (R01248, EC 1.5.1.2). Catalysed by pyrroline-5-carboxylate reductase: proC.
4-Amino-5-hydroxymethyl-2-methylpyrimidine diphosphate + 4-Methyl-5-(2-phosphooxyethyl)thiazole <=> Thiamin monophosphate. 4-Amino-5-hydroxymethyl-2-methylpyrimidine diphosphate + 4-Methyl-5-(2-phosphooxyethyl)thiazole <=> Diphosphate + Thiamin monophosphate (R03223, EC 2.5.1.3). Catalysed by thiamine-phosphate pyrophosphorylase: thiE.
1,6-Anhydro-N-acetyl-beta-muramate <=> N-Acetylmuramic acid 6-phosphate. ATP + 1,6-Anhydro-N-acetyl-beta-muramate + H2O <=> ADP + N-Acetylmuramic acid 6-phosphate (R12755, EC 2.7.1.170). Catalysed by anhydro-N-acetylmuramic acid kinase: anmK (SYNGTS_3119).
3-Phospho-D-glycerate <=> 3-Phosphonooxypyruvate. 3-Phospho-D-glycerate + NAD+ <=> 3-Phosphonooxypyruvate + NADH + H+ (R01513, EC 1.1.1.95). Catalysed by D-3-phosphoglycerate dehydrogenase / 2-oxoglutarate reductase: serA (SYNGTS_1302).
L-Arogenate <=> L-Tyrosine. L-Arogenate + NADP+ <=> L-Tyrosine + CO2 + NADPH + H+ (R00733, EC 1.3.1.78). Catalysed by arogenate dehydrogenase (NADP+): tyrA (SYNGTS_1394).
alpha-D-Glucose 6-phosphate <=> D-Glucose 1-phosphate. D-Glucose 1-phosphate <=> alpha-D-Glucose 6-phosphate (R00959, EC 5.4.2.2). Catalysed by phosphoglucomutase: pgm.
Phosphatidate <=> CDP-diacylglycerol. CTP + Phosphatidate <=> Diphosphate + CDP-diacylglycerol (R01799, EC 2.7.7.41). Catalysed by phosphatidate cytidylyltransferase: cdsA (SYNGTS_1014).
L-Arogenate <=> L-Phenylalanine. L-Arogenate <=> L-Phenylalanine + H2O + CO2 (R00691, EC 4.2.1.51). Catalysed by prephenate dehydratase: pheA.
N-Acylsphingosine <=> Glucosylceramide. UDP-glucose + N-Acylsphingosine <=> UDP + Glucosylceramide (R01497, EC 2.4.1.80). Catalysed by ceramide glucosyltransferase: slr0813 (SYNGTS_1546).
gamma-L-Glutamyl-L-cysteine <=> Glutathione. ATP + gamma-L-Glutamyl-L-cysteine + Glycine <=> ADP + Orthophosphate + Glutathione (R00497, EC 6.3.2.3). Catalysed by glutathione synthase: gshB (SYNGTS_0959).
2-Methyl-6-solanyl-1,4-benzoquinol <=> Plastoquinol-9. S-Adenosyl-L-methionine + 2-Methyl-6-solanyl-1,4-benzoquinol <=> S-Adenosyl-L-homocysteine + Plastoquinol-9 (R10709, EC 2.1.1.295). Catalysed by MPBQ/MSBQ methyltransferase: sll0418.
GDP-4-dehydro-6-deoxy-D-mannose <=> GDP-L-fucose. GDP-L-fucose + NADP+ <=> GDP-4-dehydro-6-deoxy-D-mannose + NADPH + H+ (R05692, EC 1.1.1.271). Catalysed by GDP-L-fucose synthase: sll1213 (SYNGTS_0006).
UDP-N-acetyl-alpha-D-glucosamine <=> UDP-N-acetyl-D-mannosamine (R00420, EC 5.1.3.14). Catalysed by UDP-N-acetylglucosamine 2-epimerase (non-hydrolysing): slr0624 (SYNGTS_2664).
Hexadecanoic acid <=> Palmitoyl-CoA. ATP + Hexadecanoic acid + CoA <=> AMP + Palmitoyl-CoA + Diphosphate (R01280, EC 6.2.1.3). Catalysed by long-chain-fatty-acid---CoA ligase: slr1609 (SYNGTS_0448).
Ubiquinone + NADH + H+ => Ubiquinol + NAD+. Ubiquinone + NADH + H+ + 4 H+ <=> Ubiquinol + NAD+ + 4 H+ (R11945, EC 7.1.1.2). Catalysed by NAD(P)H-quinone oxidoreductase subunit 1: ndhA (SYNGTS_2922); NAD(P)H-quinone oxidoreductase subunit 2: ndhB (SYNGTS_0145); NAD(P)H-quinone oxidoreductase subunit 3: ndhC (SYNGTS_1708); NAD(P)H-quinone oxidoreductase subunit 4: ndhD2 (SYNGTS_0262), ndhD3 (SYNGTS_0860), ndhD1 (SYNGTS_2074), ndhD4 (SYNGTS_2845); NAD(P)H-quinone oxidoreductase subunit 4L: ndhE (SYNGTS_2919); NAD(P)H-quinone oxidoreductase subunit 5: ndhF3 (SYNGTS_0861), ndhF1 (SYNGTS_2568), ndhF4 (SYNGTS_2846); NAD(P)H-quinone oxidoreductase subunit 6: ndhG (SYNGTS_2920); NAD(P)H-quinone oxidoreductase subunit H: ndhH (SYNGTS_1363); NAD(P)H-quinone oxidoreductase subunit I: ndhI (SYNGTS_2921); NAD(P)H-quinone oxidoreductase subunit J: ndhJ (SYNGTS_1710); NAD(P)H-quinone oxidoreductase subunit K: ndhK (SYNGTS_1709); NAD(P)H-quinone oxidoreductase subunit L: ndhL (SYNGTS_1548); NAD(P)H-quinone oxidoreductase subunit M: slr1623 (SYNGTS_1858); NAD(P)H-quinone oxidoreductase subunit N: sll1262 (SYNGTS_1570); bidirectional [NiFe] hydrogenase diaphorase subunit: hoxF (SYNGTS_1522).
D-Ribose 5-phosphate <=> 5-Phospho-alpha-D-ribose 1-diphosphate. ATP + D-Ribose 5-phosphate <=> AMP + 5-Phospho-alpha-D-ribose 1-diphosphate (R01049, EC 2.7.6.1). Catalysed by ribose-phosphate pyrophosphokinase: prsA (SYNGTS_2642).
Plastoquinol + Oxidized plastocyanin => Plastoquinone + Reduced plastocyanin. Plastoquinol + 2 Oxidized plastocyanin + 2 H+ <=> Plastoquinone + 2 Reduced plastocyanin + 4 H+ (R03817, EC 7.1.1.6). Catalysed by cytochrome b6-f complex iron-sulfur subunit: petC (SYNGTS_1054), petC (SYNGTS_1688), petC (SYNGTS_3127).
Plastoquinone + H2O => Plastoquinol + Oxygen. 2 H2O + 2 Plastoquinone + 4 hn <=> Oxygen + 2 Plastoquinol (R09503, EC 1.10.3.9). Catalysed by photosystem II P680 reaction center D1 protein: psbA2 (SYNGTS_0008), psbA3 (SYNGTS_1655), psbA1 (SYNGTS_3123); photosystem II P680 reaction center D2 protein: psbD (SYNGTS_1224), psbD2 (SYNGTS_2888).
Reduced plastocyanin + Oxidized ferredoxin => Oxidized plastocyanin + Reduced ferredoxin. Reduced plastocyanin + Oxidized ferredoxin + hn <=> Oxidized plastocyanin + Reduced ferredoxin (R09542, EC 1.97.1.12). Catalysed by photosystem I P700 chlorophyll a apoprotein A1: psaA (SYNGTS_0863); photosystem I P700 chlorophyll a apoprotein A2: psaB (SYNGTS_0864); photosystem I iron-sulfur center: psaC (SYNGTS_2073).
2-Oxoadipate <=> Glutaryl-CoA. 2-Oxoadipate + CoA + NAD+ <=> Glutaryl-CoA + CO2 + NADH + H+ (R01933, EC 1.2.1.-). Catalysed by dihydrolipoyl dehydrogenase: phdD.
Malonyl-[acyl-carrier protein] + Hexadecanoyl-[acp] <=> 3-Oxostearoyl-[acp]. Hexadecanoyl-[acp] + Malonyl-[acyl-carrier protein] <=> 3-Oxostearoyl-[acp] + Acyl-carrier protein + CO2 (R07762, EC 2.3.1.179). Catalysed by 3-oxoacyl-[acyl-carrier-protein] synthase II: fabF.
3-Oxostearoyl-[acp] <=> (3R)-3-Hydroxyoctadecanoyl-[acyl-carrier protein]. 3-Oxostearoyl-[acp] + NADPH + H+ <=> (3R)-3-Hydroxyoctadecanoyl-[acyl-carrier protein] + NADP+ (R07763, EC 1.1.1.100). Catalysed by 3-oxoacyl-[acyl-carrier protein] reductase: fabG.
(3R)-3-Hydroxyoctadecanoyl-[acyl-carrier protein] <=> (2E)-Octadecenoyl-[acp]. (3R)-3-Hydroxyoctadecanoyl-[acyl-carrier protein] <=> (2E)-Octadecenoyl-[acp] + H2O (R07764, EC 2.3.1.-, 4.2.1.-). Catalysed by 3-hydroxyacyl-[acyl-carrier-protein] dehydratase: fabZ.
(2E)-Octadecenoyl-[acp] <=> Octadecanoyl-[acyl-carrier protein]. (2E)-Octadecenoyl-[acp] + NADH + H+ <=> Octadecanoyl-[acyl-carrier protein] + NAD+ (R07765, EC 1.3.1.9). Catalysed by enoyl-[acyl-carrier protein] reductase I: envM.
Octanoic acid <=> [Lipoyl-carrier protein E2]-N6-octanoyl-L-lysine. ATP + Octanoic acid + Lipoyl-carrier protein E2 <=> [Lipoyl-carrier protein E2]-N6-octanoyl-L-lysine + AMP + Diphosphate (R12429, EC 6.3.1.20). Catalysed by lipoate---protein ligase: sll0809 (SYNGTS_1553).
Retinol <=> Retinal. Retinol + NAD+ <=> Retinal + NADH + H+ (R02124, EC 1.1.1.1). Catalysed by S-(hydroxymethyl)glutathione dehydrogenase / alcohol dehydrogenase: sll0990 (SYNGTS_0589).
beta-Carotene <=> Echinenone (R12179). Catalysed by beta-carotene ketolase (CrtO type): crtO (SYNGTS_2599).
Echinenone <=> Canthaxanthin (R12180). Catalysed by beta-carotene ketolase (CrtO type): crtO.
CoA <=> Acyl-carrier protein. CoA + Apo-[acyl-carrier protein] <=> Adenosine 3',5'-bisphosphate + Acyl-carrier protein (R01625, EC 2.7.8.-). Catalysed by 4'-phosphopantetheinyl transferase: hetI (SYNGTS_2363).
(R)-3-Hydroxybutanoyl-CoA <=> Poly-beta-hydroxybutyrate. n (R)-3-Hydroxybutanoyl-CoA <=> Poly-beta-hydroxybutyrate + n CoA (R04254, EC 2.3.1.304). Catalysed by poly[(R)-3-hydroxyalkanoate] polymerase subunit PhaC: phbC (SYNGTS_0856); poly[(R)-3-hydroxyalkanoate] polymerase subunit PhaE: slr1829 (SYNGTS_0855).
Propanoyl-CoA <=> Propanoyl phosphate. Propanoyl-CoA + Orthophosphate <=> Propanoyl phosphate + CoA (R00921, EC 2.3.1.8). Catalysed by phosphate acetyltransferase: pta.
2,5-Dichloro-4-oxohex-2-enedioate <=> 2,5-Dichloro-carboxymethylenebut-2-en-4-olide. 2,5-Dichloro-carboxymethylenebut-2-en-4-olide + H2O <=> 2,5-Dichloro-4-oxohex-2-enedioate (R06835, EC 3.1.1.45). Catalysed by carboxymethylenebutenolidase: clcD (SYNGTS_0614).
L-Glutamate <=> L-Glutamine. L-Glutamine + H2O <=> L-Glutamate + Ammonia (R00256, EC 3.5.1.2, 6.3.5.5). Catalysed by glutaminase: slr2079 (SYNGTS_1391); carbamoyl-phosphate synthase large subunit: slr1616, carB; carbamoyl-phosphate synthase small subunit: carA; phosphoribosylformylglycinamidine synthase subunit PurQ / glutaminase: purL.
L-Glutamate <=> D-Glutamate (R00260, EC 5.1.1.3). Catalysed by glutamate racemase: murI (SYNGTS_1209).
2-Oxoglutarate <=> L-Glutamate. 2 L-Glutamate + NADP+ <=> L-Glutamine + 2-Oxoglutarate + NADPH + H+ (R00114, EC 1.4.1.13). Catalysed by glutamate synthase (NADPH) small chain: gltD.
L-Glutamate <=> (S)-1-Pyrroline-5-carboxylate. (S)-1-Pyrroline-5-carboxylate + NAD+ + 2 H2O <=> L-Glutamate + NADH + H+ (R00707, EC 1.2.1.88). Catalysed by RHH-type transcriptional regulator, proline utilization regulon repressor / proline dehydrogenase / delta 1-pyrroline-5-carboxylate dehydrogenase: putA.
(4R)-4-Hydroxy-2-oxoglutarate <=> L-erythro-4-Hydroxyglutamate. L-erythro-4-Hydroxyglutamate + 2-Oxoglutarate <=> (4R)-4-Hydroxy-2-oxoglutarate + L-Glutamate (R05052, EC 2.6.1.1). Catalysed by aspartate aminotransferase: aspC.
L-erythro-4-Hydroxyglutamate <=> L-1-Pyrroline-3-hydroxy-5-carboxylate. L-1-Pyrroline-3-hydroxy-5-carboxylate + NAD+ + 2 H2O <=> L-erythro-4-Hydroxyglutamate + NADH + H+ (R04444, EC 1.2.1.88). Catalysed by RHH-type transcriptional regulator, proline utilization regulon repressor / proline dehydrogenase / delta 1-pyrroline-5-carboxylate dehydrogenase: putA.
L-erythro-4-Hydroxyglutamate <=> L-1-Pyrroline-3-hydroxy-5-carboxylate. L-1-Pyrroline-3-hydroxy-5-carboxylate + NADP+ + 2 H2O <=> L-erythro-4-Hydroxyglutamate + NADPH + H+ (R04445, EC 1.2.1.88). Catalysed by RHH-type transcriptional regulator, proline utilization regulon repressor / proline dehydrogenase / delta 1-pyrroline-5-carboxylate dehydrogenase: putA.
L-erythro-4-Hydroxyglutamate <=> L-4-Hydroxyglutamate semialdehyde. L-erythro-4-Hydroxyglutamate + NADH + H+ <=> L-4-Hydroxyglutamate semialdehyde + NAD+ + H2O (R05051, EC 1.2.1.88). Catalysed by RHH-type transcriptional regulator, proline utilization regulon repressor / proline dehydrogenase / delta 1-pyrroline-5-carboxylate dehydrogenase: putA.
Glyoxylate <=> Glycolate. Glycolate + Acceptor <=> Glyoxylate + Reduced acceptor (R00476, EC 1.1.99.14). Catalysed by glycolate dehydrogenase FAD-linked subunit: glcD; glycolate dehydrogenase FAD-binding subunit: glcE; glycolate dehydrogenase iron-sulfur subunit: glcF.
Ammonia <=> Carbamoyl phosphate. ATP + Ammonia + HCO3- <=> ADP + Carbamoyl phosphate + H2O (R00150, EC 2.7.2.2). Catalysed by carbamate kinase: arcC (SYNGTS_3147).
alpha-Aminopropiononitrile <=> Alanine. alpha-Aminopropiononitrile + 2 H2O <=> Alanine + Ammonia (R03542, EC 3.5.5.1). Catalysed by nitrilase: merR (SYNGTS_2754).
gamma-Amino-gamma-cyanobutanoate <=> Glutamate. gamma-Amino-gamma-cyanobutanoate + 2 H2O <=> Glutamate + Ammonia (R01887, EC 3.5.5.1). Catalysed by nitrilase: merR.
L-Aspartate <=> N-Acetyl-L-aspartate. N-Acetyl-L-aspartate + H2O <=> Acetate + L-Aspartate (R00488, EC 3.5.1.15). Catalysed by aspartoacylase: aspA (SYNGTS_0663).
Acetate <=> Acetyl adenylate. ATP + Acetate <=> Diphosphate + Acetyl adenylate (R00316, EC 6.2.1.1). Catalysed by acetyl-CoA synthetase: acs.
Acetyl adenylate <=> Acetyl-CoA. Acetyl adenylate + CoA <=> AMP + Acetyl-CoA (R00236, EC 6.2.1.1). Catalysed by acetyl-CoA synthetase: acs.
Acetaldehyde <=> Acetate. Acetaldehyde + NAD+ + H2O <=> Acetate + NADH + H+ (R00710, EC 1.2.1.3). Catalysed by aldehyde dehydrogenase (NAD+): slr0091.
Pyruvate <=> (R)-Lactate. (R)-Lactate + NAD+ <=> Pyruvate + NADH + H+ (R00704, EC 1.1.1.28). Catalysed by D-lactate dehydrogenase: ddh (SYNGTS_2990).
L-Cysteate <=> 3-Sulfopyruvate. L-Cysteate + 2-Oxoglutarate <=> 3-Sulfopyruvate + L-Glutamate (R02433, EC 2.6.1.1). Catalysed by aspartate aminotransferase: aspC.
D-Alanine <=> D-Alanyl-D-alanine. ATP + 2 D-Alanine <=> ADP + Orthophosphate + D-Alanyl-D-alanine (R01150, EC 6.3.2.4). Catalysed by D-alanine-D-alanine ligase: ddlA (SYNGTS_1101).
3-Sulfinylpyruvate <=> 3-Sulfino-L-alanine. 3-Sulfino-L-alanine + 2-Oxoglutarate <=> 3-Sulfinylpyruvate + L-Glutamate (R02619, EC 2.6.1.1). Catalysed by aspartate aminotransferase: aspC.
L-Cysteine + [Enzyme]-cysteine <=> [Enzyme]-S-sulfanylcysteine. [Enzyme]-cysteine + L-Cysteine <=> [Enzyme]-S-sulfanylcysteine + L-Alanine (R07460, EC 2.8.1.7). Catalysed by cysteine desulfurase: nifS (SYNGTS_0100), nifS (SYNGTS_2145).
3-Sulfino-L-alanine <=> Hypotaurine. 3-Sulfino-L-alanine <=> Hypotaurine + CO2 (R02466, EC 4.1.1.15). Catalysed by glutamate decarboxylase: gad.
Taurine <=> L-Cysteate. L-Cysteate <=> Taurine + CO2 (R01682, EC 4.1.1.15). Catalysed by glutamate decarboxylase: gad.
Mercaptopyruvate <=> L-Cysteine. L-Cysteine + 2-Oxoglutarate <=> Mercaptopyruvate + Glutamate (R00896, EC 2.6.1.1). Catalysed by aspartate aminotransferase: aspC.
Phosphoenolpyruvate <=> Pyruvate. Nucleoside triphosphate + Pyruvate <=> NDP + Phosphoenolpyruvate (R02320, EC 2.7.1.40). Catalysed by pyruvate kinase: pykF.
Oxaloacetate <=> L-Aspartate. L-Aspartate + H2O + Oxygen <=> Oxaloacetate + Ammonia + Hydrogen peroxide (R00357, EC 1.4.3.16). Catalysed by L-aspartate oxidase: nadB.
2-Oxoglutarate <=> Succinyl-CoA. 2-Oxoglutarate + CoA + NAD+ <=> Succinyl-CoA + CO2 + NADH + H+ (R08549, EC 1.2.1.105). Catalysed by dihydrolipoyl dehydrogenase: phdD.
D-Glutamate <=> D-Glutamine. D-Glutamine + H2O <=> D-Glutamate + Ammonia (R01579, EC 3.5.1.2). Catalysed by glutaminase: slr2079; phosphoribosylformylglycinamidine synthase subunit PurQ / glutaminase: purL.
trans,trans-Farnesyl diphosphate <=> Squalene. 2 trans,trans-Farnesyl diphosphate + NADPH + H+ <=> Squalene + 2 Diphosphate + NADP+ (R06223, EC 2.5.1.21). Catalysed by farnesyl-diphosphate farnesyltransferase: sll0513.
(S)-3-Hydroxyisobutyrate <=> (S)-Methylmalonate semialdehyde. (S)-3-Hydroxyisobutyrate + NAD+ <=> (S)-Methylmalonate semialdehyde + NADH + H+ (R05066, EC 1.1.1.31). Catalysed by 3-hydroxyisobutyrate dehydrogenase: mmsB (SYNGTS_2269).
(S)-Methylmalonate semialdehyde <=> Methylmalonate. (S)-Methylmalonate semialdehyde + NAD+ + H2O <=> Methylmalonate + NADH + H+ (R03869, EC 1.2.1.3). Catalysed by aldehyde dehydrogenase (NAD+): slr0091.
Phenylpyruvate <=> 2-Hydroxyphenylacetate. Phenylpyruvate + Oxygen <=> 2-Hydroxyphenylacetate + CO2 (R01372, EC 1.13.11.27). Catalysed by 4-hydroxyphenylpyruvate dioxygenase: ppd.
2-Phenylacetamide <=> Phenylacetic acid. 2-Phenylacetamide + H2O <=> Phenylacetic acid + Ammonia (R02540, EC 3.5.1.4). Catalysed by amidase: nylA (SYNGTS_2562).
L-Phenylalanine <=> 2-Phenylacetamide. L-Phenylalanine + Oxygen <=> 2-Phenylacetamide + CO2 (R00698, EC 1.11.1.21). Catalysed by catalase-peroxidase: katG (SYNGTS_1399).
Mandelonitrile <=> Prunasin. Prunasin + H2O <=> Mandelonitrile + D-Glucose (R02558, EC 3.2.1.21). Catalysed by beta-glucosidase: bgl (SYNGTS_1860).
Prunasin <=> Amygdalin. Prunasin + D-Glucose <=> Amygdalin + H2O (R02985, EC 3.2.1.21). Catalysed by beta-glucosidase: bgl.
Quercetin <=> Isoquercitrin. Isoquercitrin + H2O <=> Quercetin + beta-D-Glucose (R13065, EC 3.2.1.21). Catalysed by beta-glucosidase: bgl.
4-Coumaryl alcohol <=> p-Hydroxyphenyl lignin (R04007, EC 1.11.1.21). Catalysed by catalase-peroxidase: katG.
Coniferyl alcohol <=> Guaiacyl lignin (R02596, EC 1.11.1.21). Catalysed by catalase-peroxidase: katG.
Sinapyl alcohol <=> Syringyl lignin (R03919, EC 1.11.1.21). Catalysed by catalase-peroxidase: katG.
Itaconate <=> Itaconyl-CoA. ATP + Itaconate + CoA <=> ADP + Orthophosphate + Itaconyl-CoA (R02404, EC 6.2.1.5). Catalysed by succinyl-CoA synthetase alpha subunit: sucD; succinyl-CoA synthetase beta subunit: sucC.
